AGORA2 Salmonella enterica subsp enterica serovar Agona str 68 U 05: Galactose metabolism
Organism: Salmonella enterica subsp enterica serovar Agona str 68 U 05
10 reactions and 21 genes.

1. 2-dehydro-3-deoxy-6-phosphogalactonate aldolase, EC 4.1.2.21
   2-Dehydro-3-deoxy-D-galactonate 6-phosphate <=> Glyceraldehyde 3-phosphate + Pyruvate  (cytosol)
   Genes: SA68_RS26450

2. galactose-6-phosphate isomerase, EC 5.3.1.26
   6-Phospho-D-galactose <=> D-Tagatose 6-phosphate  (cytosol)
   Genes: SA68_RS09035 or WP_000151705.1

3. Galactitol-1-phosphate dehydrogenase, EC 1.1.1.251
   Galactitol 1-phosphate + NAD+ <=> H+ + NADH + D-Tagatose 6-phosphate  (cytosol)
   Genes: (WP_000866539.1 or WP_000869376.1 or WP_000844173.1 or SA68_RS11685 or SA68_RS14030 or SA68_RS11675) or (WP_000869376.1 or WP_000866539.1 or SA68_RS14030 or SA68_RS11675 or WP_000844173.1 or SA68_RS11685)

4. Galactokinase, EC 2.7.1.6
   ATP + D-Galactose => ADP + D-galactopyranose 1-phosphate + H+  (cytosol)
   Genes: WP_001049357.1 or SA68_RS23500

5. Galactose-1-Phosphate Uridylyltransferase, EC 2.7.7.10, 2.7.7.64
   D-galactopyranose 1-phosphate + H+ + UTP <=> Diphosphate + UDP-D-galactose(2-)  (cytosol)
   Genes: SA68_RS23495 or WP_000187473.1

6. UDPglucose 4-Epimerase, EC 5.1.3.2
   UDPglucose <=> UDP-D-galactose(2-)  (cytosol)
   Genes: SA68_RS21365 or WP_001265467.1 or SA68_RS23490

7. UDPglucose-Hexose-1-Phosphate Uridylyltransferase, EC 2.7.7.12
   D-galactopyranose 1-phosphate + UDPglucose <=> D-Glucose 1-phosphate + UDP-D-galactose(2-)  (cytosol)

8. UTP-Glucose-1-Phosphate Uridylyltransferase, EC 2.7.7.9
   D-Glucose 1-phosphate + H+ + UTP <=> Diphosphate + UDPglucose  (cytosol)
   Genes: SA68_RS18440 or WP_000729450.1 or WP_000981469.1 or SA68_RS21320

9. galactitol-1-phosphate:NAD+ oxidoreductase
   Galactitol 1-phosphate + NAD+ <=> L-Tagatose 6-phosphate + NADH  (cytosol)
   Genes: WP_000869376.1 or WP_000866539.1 or SA68_RS11675 or SA68_RS14030 or WP_000844173.1 or SA68_RS11685

10. 1,4-Lactone hydroxyacylhydrolase
   1,4-Lactone + H2O <=> 4-Hydroxyacid + H+  (cytosol)
   Genes: WP_000560527.1